Model Exported from COBRA Toolbox (Porthmeus/MeMoMe): (12) Branched Amino acids: Leucine and Valine Biosynthesis
Organism: an organism or community that the file does not name
4 reactions.

reaction | equation | compartment | EC | gene rule | PMID
2,3-Dihydroxy-3-methylbutanoate:NADP+ oxidoreductase (isomerizing) | H+ + NADPH + ALCTT → NADP + 2,3-Dihydroxy-isovalerate | cytosol | 1.1.1.86 | - | -
(R)-2,3-Dihydroxy-3-methylbutanoate:NADP+ oxidoreductase | NADP + 2,3-Dihydroxy-isovalerate ⇌ H+ + NADPH + 2-Oxo-3-hydroxyisovalerate | cytosol | 1.1.1.86 | - | -
2,3-Dihydroxy-3-methylbutanoate hydro-lyase | 2,3-Dihydroxy-isovalerate → H2O + 3-Methyl-2-oxobutanoate | cytosol | 4.2.1.9 | - | -
2-Acetolactate methylmutase | ALCTT → 2-Oxo-3-hydroxyisovalerate | cytosol | 5.4.99.3 | - | -